One subsystem of L_lactis_NZ9000 (DriesClose/Validation-PaRMMoSaHN), a genome-scale metabolic model of an organism or community that the file does not name: 3 reactions and 2 genes.

1. L-Serine:glyoxylate aminotransferase, EC 2.6.1.45
   Glyoxalate + L-Serine ⇌ Glycine + Hydroxypyruvate  (cytosol)
   Genes: KDHFCO_02425

2. 5,10-Methylenetetrahydrofolate:glycine hydroxymethyltransferase, EC 2.1.2.1
   H2O + Glycine + 5-10-Methylenetetrahydrofolate ⇌ L-Serine + Tetrahydrofolate  (cytosol)
   Genes: KDHFCO_02995

3. 5,10-methylenetetrahydromethanopterin:glycine hydroxymethyltransferase, EC 2.1.2.1
   L-Serine + H4MPT → H2O + Glycine + 5,10-Methylenetetrahydromethanopterin  (cytosol)
   Genes: KDHFCO_02995 Closed in the default model.

Genes: KDHFCO_02425, KDHFCO_02995

Subsystem: photorespiration III